Gut microbiome atlas model msp_0985: Fructose and mannose metabolism
Organism: [Mycoplasma] sp. CAG:472 (metagenomic species pangenome msp_0985)
8 reactions.
The model file names no subsystems; reactions are grouped by the subsystem or pathway that their identifiers have in BiGG, VMH, KEGG or MetaCyc, so a group may be only a fragment of its pathway.

1. alpha-D-Glucose:NADP+ 1-oxidoreductase, EC 1.1.1.21
   NADPH + D-Glucose + H+ => NADP + Sorbitol  (cytosol)

2. D-sorbitol-6-phosphate:NAD 2-oxidoreductase, EC 1.1.1.140
   NAD + Sorbitol 6-phosphate <=> NADH + H+ + D-fructose-6-phosphate  (cytosol)

3. Protein-N(pai)-phosphohistidine:sugar N(pai)-phosphotransferase, EC 2.7.1.69
   H+ + D-Mannose + Protein N-pros-phosphohistidine => D-mannose-6-phosphate + Protein histidine  (cytosol)

4. D-Mannose 6-phosphate 1,6-phosphomutase, EC 5.4.2.8
   D-mannose-6-phosphate <=> D-Mannose1-phosphate  (cytosol)

5. GTP:alpha-D-mannose-1-phosphate guanylyltransferase, EC 2.7.7.13
   GTP + D-Mannose1-phosphate <=> PPi + GDP-mannose  (cytosol)

6. GDPmannose 4,6-hydro-lyase, EC 4.2.1.47
   GDP-mannose => H2O + GDP-4-dehydro-D-rhamnose  (cytosol)

7. GDP-6-deoxy-D-mannose:NAD+ 4-oxidoreductase, EC 1.1.1.187, 1.1.1.281
   NADH + H+ + GDP-4-dehydro-D-rhamnose => NAD + GDP-D-rhamnose  (cytosol)

8. GDP-6-deoxy-D-mannose:NADP+ 4-oxidoreductase, EC 1.1.1.187, 1.1.1.281
   NADP + GDP-D-rhamnose <=> NADPH + H+ + GDP-4-dehydro-D-rhamnose  (cytosol)